Cationic antimicrobial peptide (CAMP) resistance - Klebsiella variicola KP5-1
KEGG pathway kpk01503
Organism: Klebsiella variicola KP5-1 (Prokaryotes > Bacteria > Enterobacteria > Klebsiella)
Genes are placed on KEGG's reference pathway by orthology. The organism may not use every step.
Class: Human Diseases > Drug resistance: antimicrobial

Cationic antimicrobial peptides (CAMPs) play an important role in host defense against microbial infection and are key components of the innate immune response. These are found among all classes of life ranging from prokaryotes to humans. In addition to the natural peptides, thousands of synthetic variants have been produced. CAMPs weaken the integrity of the bacterial inner and outer membranes and subsequently kill bacterial cells. On the other hand, bacteria have developed a number of mechanisms against CAMPs. These resistance mechanisms include decreased affinity to CAMPs by substitution of anionic cell surface constituents with cationic molecules; biosynthesis and crosslinking of cell envelope components; external trapping mechanisms that bind or neutralize the CAMPs by direct secretion of proteins, or the release of CAMPs binding molecules from the host cell surface; membrane efflux pumps; and production of peptidases.

## Interactions and regulation (reference wiring, genes placed by orthology)
  C18G peptide activates A593_20135 [phoQ].
  A593_20135 [phoQ] activates A593_02425 [phoP]/A593_20140 [phoP].
  A593_02425 [phoP]/A593_20140 [phoP] induces expression of A593_09440 [arnB], A593_09435 [arnC], A593_09430 [arnA], A593_09425 [arnD], arnT, A593_09415 [arnE], A593_09410 [arnF] and A593_01950 [pmrD].
  A593_01950 [pmrD] activates A593_18520 [basR].
  A593_18520 [basR] induces expression of A593_09440 [arnB], A593_09435 [arnC], A593_09430 [arnA], A593_09425 [arnD], arnT, A593_09415 [arnE], A593_09410 [arnF] and A593_18525 [eptA].
  A593_18515 [basS] activates A593_18520 [basR].
  A593_21225 [sapA] binds A593_21220 [sapB].
  A593_21210 [sapD] binds A593_21220 [sapB].
  A593_21205 [sapF] binds A593_21215 [sapC].
  A593_15445 [cutF] activates cpxA.
  cpxA activates A593_11235 [cpxR].
  A593_11235 [cpxR] induces expression of amiC/A593_12905 [amiABC]/A593_04150 [amiABC], A593_20055 [ldtA_B_C_E], A593_15295 [degP], A593_10960 [dsbA], A593_08940 [PPIA] and A593_22775 [marA].
  A593_22775 [marA] induces expression of A593_10425 [acrA]/A593_16615 [acrA] and A593_10430 [acrB]/A593_16610 [acrB]/A593_17230 [acrB].
  A593_10425 [acrA]/A593_16615 [acrA] binds A593_10430 [acrB]/A593_16610 [acrB]/A593_17230 [acrB].
  A593_15385 [lpxA] activates KDO2-lipid A.

## Genes
  A593_20135: sensor protein PhoQ [K07637; EC 2.7.13.3]
  A593_02425: chemotaxis protein CheY [K07660]
  A593_20140: transcriptional regulator [K07660]
  A593_09440: UDP-4-amino-4-deoxy-L-arabinose-oxoglutarate aminotransferase [K07806; EC 2.6.1.87]
  A593_09435: UDP phosphate 4-deoxy-4-formamido-L-arabinose transferase [K10012; EC 2.4.2.53]
  A593_09430: UDP-4-amino-4-deoxy-L-arabinose formyltransferase [K10011; EC 2.1.2.13, 1.1.1.305]
  A593_09425: 4-deoxy-4-formamido-L-arabinose-phospho-UDP deformylase [K13014; EC 3.5.1.-]
  arnT (A593_09420): 4-amino-4-deoxy-L-arabinose transferase [K07264; EC 2.4.2.43]
  A593_09415: 4-amino-4-deoxy-L-arabinose-phospho-UDP flippase [K12962]
  A593_09410: 4-amino-4-deoxy-L-arabinose-phospho-UDP flippase [K12963]
  A593_01950: histidine kinase [K19238]
  A593_18515: sensor protein BasS/PmrB [K07643; EC 2.7.13.3]
  A593_18520: transcriptional regulator [K07771]
  A593_18525: hydrolase [K03760; EC 2.7.8.43]
  A593_21225: peptide ABC transporter substrate-binding protein [K19226]
  A593_21220: peptide ABC transporter permease [K19227]
  A593_21215: peptide ABC transporter permease [K19228]
  A593_21210: peptide ABC transporter ATP-binding protein [K19229]
  A593_21205: peptide ABC transporter ATP-binding protein [K19230]
  A593_15445: copper homeostasis protein [K06079]
  cpxA (A593_11230): two-component sensor protein [K07640; EC 2.7.13.3]
  A593_11235: transcriptional regulator [K07662]
  A593_12905: N-acetylmuramoyl-l-alanine amidase II [K01448; EC 3.5.1.28]
  amiC (A593_06255): N-acetylmuramoyl-L-alanine amidase [K01448; EC 3.5.1.28]
  A593_04150: N-acetylmuramoyl-l-alanine amidase I [K01448; EC 3.5.1.28]
  A593_20055: peptigoglycan-binding protein LysM [K19236]
  A593_15295: serine endoprotease [K04771; EC 3.4.21.107]
  A593_10960: protein disulfide isomerase [K03673; EC 1.8.4.15]
  A593_08940: peptidylprolyl isomerase [K03767; EC 5.2.1.8]
  A593_22775: transcriptional regulator [K13632]
  A593_10425: acriflavine resistance protein E [K03585]
  A593_16615: multidrug transporter [K03585]
  A593_10430: multidrug transporter [K18138]
  A593_16610: multidrug transporter [K18138]
  A593_17230: multidrug RND transporter [K18138]
  A593_15385: UDP-N-acetylglucosamine acyltransferase [K00677; EC 2.3.1.129]
